Glutathione metabolism in Lactobacillus gasseri K7
Subsystem of AGORA2 Lactobacillus gasseri K7, a genome-scale metabolic model of Lactobacillus gasseri K7, version 2.01. It holds 5 reactions and 5 genes.
Reactions are grouped by the subsystem they have in other AGORA2 strains.

1. Alanyl Aminopeptidase (Cys-Gly) (AMPTASECG), EC 3.4.11.1, 3.4.11.2, 3.4.11.23, 3.4.13.-, 3.4.13.18
   L-cysteinylglycine + Water → L-cysteine + Glycine  (cytoplasm)
   Genes: LK7_RS03505 or LK7_RS04340 or WP_020807276.1 or LpgJCM5343_RS09170 [WP_020807490.1]

2. Gamma-Glutamylcysteine Synthetase (GLUCYS), EC 6.3.2.2
   ATP + L-cysteine + L-glutamate → ADP + gamma-L-Glutamyl-L-cysteine + proton + hydrogenphosphate  (cytoplasm)

3. Glutathione Synthetase (GTHS), EC 6.3.2.3
   ATP + gamma-L-Glutamyl-L-cysteine + Glycine → ADP + Reduced glutathione + proton + hydrogenphosphate  (cytoplasm)

4. glutathione disulfide reductase (GTHRD), EC 1.8.1.7
   2 Reduced glutathione + Nicotinamide adenine dinucleotide phosphate ⇌ Oxidized glutathione + proton + Nicotinamide adenine dinucleotide phosphate - reduced  (cytoplasm)
   Genes: WP_020807268.1

5. Gamma-glutamyltransferase (GGTA), EC 2.3.2.2
   L-cysteinylglycine + L-glutamate → Reduced glutathione + Water  (cytoplasm)

Genes: LK7_RS03505, LK7_RS04340, WP_020807276.1, LpgJCM5343_RS09170, WP_020807268.1